One subsystem of Brevinemataceae_MAG_01_testmultiplegenomes (TheMEMOLab/SalmonMicrobialGenomeAtlas_SMGA), a genome-scale metabolic model of an organism or community that the file does not name: 8 reactions and 4 genes.

- ATP + Dihydropteroate + L-glutamate => ADP + 7,8-Dihydrofolate + H+ + phosphate in the cytosol. dihydrofolate synthase (EC 6.3.2.12, 6.3.2.17), encoded by Brevinemataceae_MAG_01__testmultiplegenomes.RAST.CDS.725 and Brevinemataceae_MAG_01__testmultiplegenomes.RAST.CDS.725.
- 2 NAD+ + 5,6,7,8-Tetrahydrofolate <=> Folate + H+ + 2 NADH in the cytosol. tetrahydrofolate NAD oxidoreductase, no gene assigned.
- 5-formyltetrahydrofolate(2-) + ATP => ADP + 5,10-Methenyltetrahydrofolate + phosphate in the cytosol. 5-Formethyltetrahydrofolate Cyclo-Ligase (EC 6.3.3.2), encoded by Brevinemataceae_MAG_01__testmultiplegenomes.RAST.CDS.162.
- H2O + 5,10-Methenyltetrahydrofolate <=> 10-Formyltetrahydrofolate + H+ in the cytosol. Methenyltetrahydrofolate Cyclohydrolase (EC 1.5.1.15, 3.5.4.9), encoded by Brevinemataceae_MAG_01__testmultiplegenomes.RAST.CDS.833.
- 10-Formyltetrahydrofolate + ATP + 4 L-glutamate => 10-formyltetrahydrofolate-[Glu](5) + ADP + 3 H2O + H+ + phosphate in the cytosol. Folylpolyglutamate Synthetase (10Fthf), encoded by Brevinemataceae_MAG_01__testmultiplegenomes.RAST.CDS.725 and Brevinemataceae_MAG_01__testmultiplegenomes.RAST.CDS.725.
- 5,10-Methylenetetrahydrofolate + NADP+ <=> 5,10-Methenyltetrahydrofolate + NADPH in the cytosol. Methylenetetrahydrofolate Dehydrogenase (NADP) (EC 1.5.1.5), encoded by Brevinemataceae_MAG_01__testmultiplegenomes.RAST.CDS.833.
- 5-Methyltetrahydrofolate + NADP+ <=> 2 H+ + 5,10-Methylenetetrahydrofolate + NADPH in the cytosol. methylenetetrahydrofolate reductase NADPH2, no gene assigned.
- 7,8-dihydroneopterin 3-triphosphate(4-) + H2O => 2,5-Diamino-6-(5-triphosphoryl-3,4-trihydroxy-2-oxopentyl)- amino-4-oxopyrimidine in the cytosol. 2-Amino-4-Hydroxy-6- (Erythro-1, 2, 3-Trihydroxypropyl) Dihydropteridine Triphosphate 7, 8-8, 9-Dihydrolase (EC 3.5.4.16), encoded by Brevinemataceae_MAG_01__testmultiplegenomes.RAST.CDS.350.

Genes: Brevinemataceae_MAG_01__testmultiplegenomes.RAST.CDS.725, Brevinemataceae_MAG_01__testmultiplegenomes.RAST.CDS.162, Brevinemataceae_MAG_01__testmultiplegenomes.RAST.CDS.833, Brevinemataceae_MAG_01__testmultiplegenomes.RAST.CDS.350

Subsystem: Folate metabolism